bin_003 (David-Lee86/min-com-choc): D-erythronate degradation I
Organism: an organism or community that the file does not name
3 reactions and 5 genes.

reaction | equation | compartment | EC | gene rule | PMID
RXN-18597 | ATP + D-erythronate -> ADP + 4-phospho-D-erythronate + H+ | cytosol | - | (bin_003_contig4_117107_118378_+) or (bin_003_contig3_496700_497593_-) or (bin_003_contig3_497626_497958_-) | -
RXN-18598 | 4-phospho-D-erythronate + NAD+ -> 3-dehydro-4-phospho-D-erythronate + NADH + H+ | cytosol | - | - | -
RXN-18589 | 3-dehydro-4-phospho-D-erythronate + H+ -> glycerone phosphate + CO2 | cytosol | - | (bin_003_contig10_460145_460759_-) or (bin_003_contig3_496077_496703_-) | -

Genes: bin_003_contig10_460145_460759_-, bin_003_contig3_496077_496703_-, bin_003_contig4_117107_118378_+, bin_003_contig3_496700_497593_-, bin_003_contig3_497626_497958_-